Organism: Mus musculus
Category: Metabolic
Propagated by homology from PW023446

## Description
A triglyceride (TG, triacylglycerol, TAG, or triacylglyceride) is an ester derived from glycerol and three fatty acids. Triglycerides are the main constituents of body fat in humans and other animals, as well as vegetable fat. They are also present in the blood to enable the bidirectional transference of adipose fat and blood glucose from the liver, and are a major component of human skin oils. (Wikipedia) De novo biosynthesis of triglycerides is also known as the phosphatidic acid pathway, and it is mainly associated with the liver and adipose tissue. All membrane-localized enzymes are coloured dark green in the image. First, dihydroxyacetone phosphate (or glycerone phosphate) from glycolysis is used by the cytosolic enzyme glycerol-3-phosphate dehydrogenase [NAD(+)] to synthesize sn-glycerol 3-phosphate. Second, the mitochondrial outer membrane enzyme glycerol-3-phosphate acyltransferase esterifies an acyl-group to the sn-1 position of sn-glycerol 3-phosphate to form 1-acyl-sn-glycerol 3-phosphate (lysophosphatidic acid or LPA). The next three steps are localized to the endoplasmic reticulum membrane. The enzyme 1-acyl-sn-glycerol-3-phosphate acyltransferase converts LPA into phosphatidic acid (1,2-diacyl-sn-glycerol 3-phosphate) by esterifying an acyl-group to the sn-2 position of the glycerol backbone. Next, magnesium-dependent phosphatidate phosphatase catalyzes the conversion of phosphatidic acid into diacylglycerol. Last, the enzyme diacylglycerol O-acyltransferase synthesizes triacylglycerol from diacylglycerol and a fatty acyl-CoA.

## Reactions among these elements
1. Dihydroxyacetone phosphate + NADH => Glycerol 3-phosphate + NAD; enzyme: Glycerol-3-phosphate dehydrogenase [NAD(+)], cytoplasmic (Gpd1)
2. Gondoyl-CoA + Glycerol 3-phosphate => Coenzyme A + LysoPA(20:1(11Z)/0:0); enzyme: Glycerol-3-phosphate acyltransferase (Gpam)
3. LysoPA(20:1(11Z)/0:0) + Tetradecanoyl-CoA  => Coenzyme A + PA(20:1(11Z)/14:0); enzyme: 1-Acyl-sn-glycerol-3-phosphate acyltransferase
4. PA(20:1(11Z)/14:0) + Water => DG(20:1(11Z)/14:0/0:0) + Phosphate; enzyme: Phosphatidate phosphatase
5. DG(20:1(11Z)/14:0/0:0) + γ-Linolenoyl-CoA => TG(20:1(11Z)/14:0/18:3(6Z,9Z,12Z)) + Coenzyme A; enzyme: Diacylglycerol O-acyltransferase

## Proteins
Glycerol-3-phosphate dehydrogenase [NAD(+)], cytoplasmic (Gpd1, P13707); Glycerol-3-phosphate dehydrogenase [NAD(+)], cytoplasmic (Gpd1, Q5DTS5); Glycerol-3-phosphate acyltransferase; 1-acyl-sn-glycerol-3-phosphate acyltransferase

## Genes in the diagram
Gpam, Agpat1, Lpin1, Dgat1

## Metabolites
Coenzyme A; DG(20:1(11Z)/14:0/0:0); Dihydroxyacetone phosphate; Glycerol 3-phosphate; Gondoyl-CoA; Hydrogen Ion; LysoPA(20:1(11Z)/0:0); NAD; NADH; PA(20:1(11Z)/14:0); Phosphate; Tetradecanoyl-CoA ; TG(20:1(11Z)/14:0/18:3(6Z,9Z,12Z)); Water; γ-Linolenoyl-CoA

Pathway: De Novo Triacylglycerol Biosynthesis TG(20:1(11Z)/14:0/18:3(6Z,9Z,12Z)) (PW137759)